Phenylalanine metabolism in Alistipes finegoldii DSM 17242
Subsystem of AGORA 1.03 Alistipes finegoldii DSM 17242, a genome-scale metabolic model of Alistipes finegoldii DSM 17242. It holds 11 reactions and 13 genes.

1. 3-deoxy-D-arabino-heptulosonate 7-phosphate synthetase, EC 2.5.1.54
   D-Erythrose 4-phosphate + Water + Phosphoenolpyruvate -> 2-Dehydro-3-deoxy-D-arabino-heptonate 7-phosphate + hydrogenphosphate  (cytosol)
   Genes: unknown gene and g.27343.CDS.958 and unknown gene

2. 3-dehydroquinate synthase, EC 4.2.3.4
   2-Dehydro-3-deoxy-D-arabino-heptonate 7-phosphate -> 3-Dehydroquinate + hydrogenphosphate  (cytosol)
   Genes: g.27343.CDS.2755

3. 3-dehydroquinate dehydratase, irreversible, EC 4.2.1.10
   3-Dehydroquinate -> 3-Dehydroshikimate + Water  (cytosol)
   Genes: g.27343.CDS.481

4. shikimate dehydrogenase, EC 1.1.1.25, 1.1.1.282
   3-Dehydroshikimate + proton + Nicotinamide adenine dinucleotide phosphate - reduced <-> Nicotinamide adenine dinucleotide phosphate + Shikimate  (cytosol)
   Genes: g.27343.CDS.2957

5. shikimate kinase, EC 2.7.1.71
   ATP + Shikimate -> ADP + proton + Shikimate 5-phosphate  (cytosol)
   Genes: 679935.3.peg.2801

6. 3-phosphoshikimate 1-carboxyvinyltransferase, EC 2.5.1.19
   Phosphoenolpyruvate + Shikimate 5-phosphate <-> 5-O-(1-Carboxyvinyl)-3-phosphoshikimate + hydrogenphosphate  (cytosol)
   Genes: 679935.3.peg.180

7. chorismate synthase, EC 4.2.3.5
   5-O-(1-Carboxyvinyl)-3-phosphoshikimate -> chorismate + hydrogenphosphate  (cytosol)
   Genes: 679935.3.peg.181

8. chorismate mutase, EC 5.4.99.5
   chorismate -> Prephenate  (cytosol)
   Genes: 679935.3.peg.1117

9. L-arogenate:2-oxoglutarate aminotransferase
   L-Arogenate + Oxaloacetate <-> L-aspartate(1-) + Prephenate  (cytosol)
   Genes: 679935.3.peg.1983 or 679935.3.peg.2902 or 679935.3.peg.2972 or 679935.3.peg.464

10. prephenate dehydratase, EC 4.2.1.51, 4.2.1.91
   proton + Prephenate -> carbon dioxide + Water + keto-phenylpyruvate  (cytosol)
   Genes: 679935.3.peg.1116

11. Phenylalanine Transaminase, EC 2.6.1.1, 2.6.1.5, 2.6.1.57
   2-Oxoglutarate + L-phenylalanine <-> L-glutamate(1-) + keto-phenylpyruvate  (cytosol)
   Genes: 679935.3.peg.2902

Genes: 679935.3.peg.1117, 679935.3.peg.181, g.27343.CDS.958, g.27343.CDS.2755, g.27343.CDS.481, 679935.3.peg.1983, 679935.3.peg.2902, 679935.3.peg.2972, 679935.3.peg.464, 679935.3.peg.1116, 679935.3.peg.180, g.27343.CDS.2957, 679935.3.peg.2801